Alternate Carbon and Nitrogen source, Dipeptide Metabolism in an organism or community that the file does not name
Subsystem of AA7 (Toepfer-Lab/C7-maize-syncom), a genome-scale metabolic model of an organism or community that the file does not name. It holds 19 reactions and 2 genes.
The model file names no subsystems; reactions are grouped by the subsystem or pathway that their identifiers have in BiGG, VMH, KEGG or MetaCyc, so a group may be only a fragment of its pathway.

1. 1 Pyrroline 2 carboxylate cyclation (1P2CBXLCYCL)
   5-Amino-2-oxopentanoate ⇌ 1-Pyrroline-2-carboxylate + H2O + H+  (cytosol)
   Genes: none (spontaneous)

2. Aminopeptidase  Ala His (AMPTASEAH)
   L alaninylhistidine + H2O → L-Alanine + L-Histidine  (cytosol)
   Genes: WP_079227095.1 or WP_079229583.1

3. Aminopeptidase  Ala Leu (AMPTASEAL)
   L alaninylleucine + H2O → L-Alanine + L-Leucine  (cytosol)
   Genes: WP_079227095.1 or WP_079229583.1

4. Hydrolysis of Leucylleucine in the small intestine for cellular uptake (LEULEULAPc), EC 3.4.13
   H2O + Leucylleucine ⇌ 2 L-Leucine  (cytosol)
   Genes: WP_079227095.1 or WP_079229583.1

5. Aminopeptidase  Ala Thr (AMPTASEAT)
   L alaninylthreonine + H2O → L-Alanine + L-Threonine  (cytosol)
   Genes: WP_079227095.1 or WP_079229583.1

6. Aminopeptidase  Ala Trp (AMPTASEATRP)
   L alaninyltryptophan + H2O → L-Alanine + L-Tryptophan  (cytosol)
   Genes: WP_079227095.1 or WP_079229583.1

7. Aminopeptidase  Gly Gln (AMPTASEGGLN)
   L glycinylglutamine + H2O → L-Glutamine + Glycine  (cytosol)
   Genes: WP_079227095.1 or WP_079229583.1

8. Aminopeptidase  Gly Glu (AMPTASEGGLU)
   L glycinylglutamate + H2O → L-Glutamate + Glycine  (cytosol)
   Genes: WP_079227095.1 or WP_079229583.1

9. Aminopeptidase  Gly Met (AMPTASEGM)
   L Glycinylmethionine + H2O → Glycine + L-Methionine  (cytosol)
   Genes: WP_079227095.1 or WP_079229583.1

10. Aminopeptidase  Gly Ser (AMPTASEGS)
   L glycinylserine + H2O → Glycine + L-Serine  (cytosol)
   Genes: WP_079227095.1 or WP_079229583.1

11. Aminopeptidase  His Gly (AMPTASEHG)
   H2O + L histidinylglycine → Glycine + L-Histidine  (cytosol)
   Genes: WP_079227095.1 or WP_079229583.1

12. Aminopeptidase  His His (AMPTASEHH)
   H2O + L histidinylhistidine → 2 L-Histidine  (cytosol)
   Genes: WP_079227095.1 or WP_079229583.1

13. Beta Alaninamide amidohydrolase (BALAMDAH)
   Beta Alaninamide + H2O → Beta-Alanine + Ammonium  (cytosol)

14. Beta alanine L alanine dipeptidase (DALAALAD)
   Beta alanylL alanine + H2O → D-Alanine + L-Alanine  (cytosol)

15. Beta alanine beta alanine dipeptidase (DALADALAD)
   Beta alanyl beta alanine + H2O → 2 D-Alanine  (cytosol)

16. Beta alanine L glycine dipeptidase (DALAGLYD)
   Beta alanylL glycine + H2O → D-Alanine + Glycine  (cytosol)

17. Beta alanine L leucine dipeptidase (DALALEUD)
   Beta alanylL leucine + H2O → D-Alanine + L-Leucine  (cytosol)

18. Hydrolysis of glycylycine for uptake (GLYGLYCNc)
   Glycylglycine + H2O → 2 Glycine  (cytosol)
   Genes: WP_079227095.1 or WP_079229583.1

19. Hydrolysis of glycylphenylalanine (GLYPHEHYc), EC 3.4.11.2
   Glycylphenylalanine + H2O → Glycine + L-Phenylalanine  (cytosol)
   Genes: WP_079227095.1 or WP_079229583.1